# Cardiolipin Biosynthesis CL(22:5(4Z,7Z,10Z,13Z,16Z)/16:1(9Z)/18:0/18:2(9Z,12Z)) (SMP0236793)

Organism: Homo sapiens
Category: Metabolite Pathway / Metabolic

## Description
Cardiolipin (CL) is an important component of the inner mitochondrial membrane where it constitutes about 20% of the total lipid composition. It is essential for the optimal function of numerous enzymes that are involved in mitochondrial energy metabolism (Wikipedia). Cardiolipin biosynthesis occurs mainly in the mitochondria, but there also exists an alternative synthesis route for CDP-diacylglycerol that takes place in the endoplasmic reticulum. This second route may supplement this pathway. All membrane-localized enzymes are coloured dark green in the image. First, dihydroxyacetone phosphate (or glycerone phosphate) from glycolysis is used by the cytosolic enzyme glycerol-3-phosphate dehydrogenase [NAD(+)] to synthesize sn-glycerol 3-phosphate. Second, the mitochondrial outer membrane enzyme glycerol-3-phosphate acyltransferase esterifies an acyl-group to the sn-1 position of sn-glycerol 3-phosphate to form 1-acyl-sn-glycerol 3-phosphate (lysophosphatidic acid or LPA). Third, the enzyme 1-acyl-sn-glycerol-3-phosphate acyltransferase converts LPA into phosphatidic acid (PA or 1,2-diacyl-sn-glycerol 3-phosphate) by esterifying an acyl-group to the sn-2 position of the glycerol backbone. PA is then transferred to the inner mitochondrial membrane to continue cardiolipin synthesis. Fourth, magnesium-dependent phosphatidate cytidylyltransferase catalyzes the conversion of PA into CDP-diacylglycerol. Fifth, CDP-diacylglycerol--glycerol-3-phosphate 3-phosphatidyltransferase synthesizes phosphatidylglycerophosphate (PGP). Sixth, phosphatidylglycerophosphatase and protein-tyrosine phosphatase dephosphorylates PGP to form phosphatidylglycerol (PG). Last, cardiolipin synthase catalyzes the synthesis of cardiolipin by transferring a phosphatidyl group from a second CDP-diacylglycerol to PG. It requires a divalent metal cation cofactor.

## Reactions among these elements
1. Dihydroxyacetone phosphate + NADH => Glycerol 3-phosphate + NAD; enzyme: Glycerol-3-phosphate dehydrogenase [NAD(+)], cytoplasmic (GPD1)
2. Osbondoyl-CoA + Glycerol 3-phosphate => Coenzyme A + LysoPA(22:5(4Z,7Z,10Z,13Z,16Z)/0:0); enzyme: Glycerol-3-phosphate acyltransferase (GPAM)
3. LysoPA(22:5(4Z,7Z,10Z,13Z,16Z)/0:0) + Palmitoleyl-CoA => PA(22:5(4Z,7Z,10Z,13Z,16Z)/16:1(9Z)) + Coenzyme A; enzyme: 1-Acyl-sn-glycerol-3-phosphate acyltransferase epsilon (AGPAT5)
4. Cytidine triphosphate + PA(22:5(4Z,7Z,10Z,13Z,16Z)/16:1(9Z)) => Pyrophosphate + CDP-DG(22:5(4Z,7Z,10Z,13Z,16Z)/16:1(9Z)); enzyme: Phosphatidate cytidylyltransferase 2 (CDS2)
5. CDP-DG(22:5(4Z,7Z,10Z,13Z,16Z)/16:1(9Z)) + Glycerol 3-phosphate => PGP(22:5(4Z,7Z,10Z,13Z,16Z)/16:1(9Z)) + Cytidine monophosphate; enzyme: CDP-diacylglycerol--glycerol-3-phosphate 3-phosphatidyltransferase, mitochondrial (PGS1)

## Proteins
Glycerol-3-phosphate dehydrogenase [NAD(+)], cytoplasmic (GPD1, P21695); 1-Acyl-sn-glycerol-3-phosphate acyltransferase epsilon (AGPAT5, Q9NUQ2); Phosphatidate cytidylyltransferase 2 (CDS2, O95674); CDP-diacylglycerol--glycerol-3-phosphate 3-phosphatidyltransferase, mitochondrial (PGS1, Q32NB8); Phosphatidylglycerophosphatase and protein-tyrosine phosphatase 1 (PTPMT1, Q8WUK0); Cardiolipin synthase (CRLS1, Q9UJA2); Glycerol-3-phosphate acyltransferase

## Genes in the diagram
GPAM

## Metabolites
CDP-DG(18:0/18:2(9Z,12Z)); CDP-DG(22:5(4Z,7Z,10Z,13Z,16Z)/16:1(9Z)); Coenzyme A; Cytidine monophosphate; Cytidine triphosphate; Dihydroxyacetone phosphate; Glycerol 3-phosphate; Hydrogen Ion; LysoPA(22:5(4Z,7Z,10Z,13Z,16Z)/0:0); NAD; NADH; Osbondoyl-CoA; PA(22:5(4Z,7Z,10Z,13Z,16Z)/16:1(9Z)); Palmitoleyl-CoA; PG(16:0/16:0); PGP(22:5(4Z,7Z,10Z,13Z,16Z)/16:1(9Z)); Phosphate; Pyrophosphate; Water

## References
PMID 16678169, PMID 21173190, PMID 22409430, PMID 18238778, PMID 24549054, PMID 7772607, PMID 14702039, PMID 17974005